Path2Models BMID000000141386: Fatty acid degradation
Organism: Sulfolobus tokodaii (strain DSM 16993 / JCM 10545 / NBRC 100140 / 7)
11 reactions and 15 genes.
The model assigns no subsystems; reactions are grouped by the KEGG pathway of their KEGG reaction, so a group may be only a fragment of its pathway. Arrows are two-way because the pipeline did not curate directions.

reaction | equation | compartment | EC | gene rule | PMID
butanoyl-CoA:acetyl-CoA C-butanoyltransferase | CoA + 3-oxohexanoyl-CoA ⇌ acetyl-CoA(4-) + butanoyl-CoA | intracellular | 2.3.1.155, 2.3.1.16, 2.3.1.9 | STK_RS00420 or STK_RS02940 or STK_RS10070 or STK_RS10075 or STK_RS13310 or STK_RS00505 or STK_RS07570 | -
Hexanoyl-CoA:acetyl-CoA C-acyltransferase | CoA + 3-oxooctanoyl-CoA ⇌ acetyl-CoA(4-) + hexanoyl-CoA | intracellular | 2.3.1.155, 2.3.1.16, 2.3.1.9 | STK_RS00505 or STK_RS07570 | -
Octanoyl-CoA:acetyl-CoA C-acyltransferase | CoA + 3-oxodecanoyl-CoA ⇌ acetyl-CoA(4-) + octanoyl-CoA(4-) | intracellular | 2.3.1.155, 2.3.1.16, 2.3.1.9 | STK_RS00505 or STK_RS07570 | -
Decanoyl-CoA:acetyl-CoA C-acyltransferase | CoA + 3-oxolauroyl-CoA ⇌ acetyl-CoA(4-) + decanoyl-CoA | intracellular | 2.3.1.155, 2.3.1.16, 2.3.1.9 | STK_RS00505 or STK_RS07570 | -
Lauroyl-CoA:acetyl-CoA C-acyltransferase | CoA + 3-oxotetradecanoyl-CoA ⇌ acetyl-CoA(4-) + lauroyl-CoA(4-) | intracellular | 2.3.1.155, 2.3.1.16, 2.3.1.9 | STK_RS00505 or STK_RS07570 | -
myristoyl-CoA:acetylCoA C-myristoyltransferase | CoA + 3-oxopalmitoyl-CoA(4-) ⇌ acetyl-CoA(4-) + myristoyl-CoA(4-) | intracellular | 2.3.1.155, 2.3.1.16, 2.3.1.9 | STK_RS00505 or STK_RS07570 | -
Acetyl-CoA:acetyl-CoA C-acetyltransferase | CoA + acetoacetyl-CoA(4-) ⇌ 2 acetyl-CoA(4-) | intracellular | 2.3.1.16, 2.3.1.9 | STK_RS00420 or STK_RS02940 or STK_RS10070 or STK_RS10075 or STK_RS13310 | -
primary_alcohol:NAD+ oxidoreductase | H(+) + NADH(2-) + aldehyde ⇌ NAD(+) + a primary alcohol | intracellular | 1.1.1.1, 1.1.1.71 | STK_RS00235 or STK_RS00295 or STK_RS00405 or STK_RS14115 | -
(S)-3-Hydroxybutanoyl-CoA:NAD+ oxidoreductase | H(+) + NADH(2-) + acetoacetyl-CoA(4-) ⇌ (S)-3-hydroxybutanoyl-CoA(4-) + NAD(+) | intracellular | 1.1.1.157, 1.1.1.211, 1.1.1.35 | STK_RS00375 or STK_RS11600 | -
(S)-3-Hydroxybutanoyl-CoA hydro-lyase | H2O + crotonoyl-CoA(4-) ⇌ (S)-3-hydroxybutanoyl-CoA(4-) | intracellular | 4.2.1.-, 4.2.1.116, 4.2.1.17, 4.2.1.55 | STK_RS00375 | -
Palmitate:CoA ligase (AMP-forming) | diphosphate(3-) + AMP + palmitoyl-CoA ⇌ palmitate + CoA + ATP | intracellular | 6.2.1.12, 6.2.1.3 | STK_RS06155 or STK_RS07795 | -